1262788.0 (lanl/friendlyNets): Carbon fixation in photosynthetic organisms
Organism: Clostridium sp. CAG:269
4 reactions and 4 genes.
The model file names no subsystems; reactions are grouped by the subsystem or pathway that their identifiers have in BiGG, VMH, KEGG or MetaCyc, so a group may be only a fragment of its pathway.

1. Sedoheptulose 1,7-bisphosphate D-glyceraldehyde-3-phosphate-lyase (rxn01334_c0), EC 4.1.2.-, 4.1.2.13
   Sedoheptulose 1,7-bisphosphate <=> D-Erythrose4-phosphate + Glycerone-phosphate  (cytosol)
   Genes: CDE55588.1 or CDE54094.1

2. D-Fructose 6-phosphate:D-glyceraldehyde-3-phosphate glycolaldehyde transferase (rxn00785_c0), EC 2.2.1.1
   D-fructose-6-phosphate + Glyceraldehyde3-phosphate <=> D-Xylulose5-phosphate + D-Erythrose4-phosphate  (cytosol)
   Genes: CDE55505.1 or CDE55507.1

3. Sedoheptulose 1,7-bisphosphate 1-phosphohydrolase (rxn01345_c0), EC 3.1.3.11, 3.1.3.37
   H2O + Sedoheptulose 1,7-bisphosphate => Phosphate + Sedoheptulose7-phosphate  (cytosol)

4. D-fructose-6-phosphate D-erythrose-4-phosphate-lyase (adding phosphate, acetyl-phosphate-forming) (rxn15060_c0), EC 4.1.2.22
   6-O-phosphonato-beta-D-fructofuranose + Phosphate => H2O + Acetylphosphate + D-Erythrose4-phosphate  (cytosol)

Genes: CDE55588.1, CDE54094.1, CDE55505.1, CDE55507.1